One subsystem of GCA_003479805.1 (dienerlab/2026_strain_course), a genome-scale metabolic model of an organism or community that the file does not name: 17 reactions and 1 gene.

1. L-cysteinylglycine dipeptidase, EC 3.4.13.18
   H2O + Cys-Gly → Glycine + L-Cysteine  (cytosol)
   Genes: QUHV01000015_1_17

2. Nalpha-(beta-alanyl)-L-histidine hydrolase, EC 3.4.13.18
   H2O + Carnosine ⇌ beta-Alanine + L-Histidine  (cytosol)
   Genes: QUHV01000015_1_17

3. alpha-Aminobutyryl histidine hydrolase, EC 3.4.13.18
   H2O + Homocarnosine ⇌ L-Histidine + GABA  (cytosol)
   Genes: QUHV01000015_1_17

4. L-alanyl-gamma-L-glutamate peptidase, EC 3.4.13.18
   H2O + L-alanine-L-glutamate ⇌ L-Glutamate + L-Alanine  (cytosol)
   Genes: QUHV01000015_1_17

5. murein L,D-carboxypeptidase (murein5px4p) (periplasm), EC 3.4.17.13
   H2O + two disacharide linked murein units, pentapeptide crosslinked tetrapeptide (A2pm->D-ala) (middle of chain) ⇌ Ala-Ala + two disacharide linked murein units, tripeptide crosslinked tetrapeptide (A2pm->D-ala) (middle of chain)  (cytosol)

6. murein L,D-carboxypeptidase (murein5p5p) (periplasm), EC 3.4.17.13
   H2O + two linked disacharide pentapeptide murein units (uncrosslinked, middle of chain) ⇌ Ala-Ala + two linked disacharide pentapeptide and tripeptide murein units (uncrosslinked, middle of chain)  (cytosol)

7. murein L,D-carboxypeptidase (murein4p4p) (periplasm), EC 3.4.17.13
   H2O + two linked disacharide tetrapeptide murein units (uncrosslinked, middle of chain) ⇌ D-Alanine + two linked disacharide tetrapeptide and tripeptide murein units (uncrosslinked, middle of chain)  (cytosol)

8. murein L,D-carboxypeptidase (murein4p3p) (periplasm), EC 3.4.17.13
   H2O + two linked disacharide tetrapeptide and tripeptide murein units (uncrosslinked, middle of chain) ⇌ D-Alanine + two linked disacharide tripeptide murein units (uncrosslinked, middle of chain)  (cytosol)

9. murein L,D-carboxypeptidase (murein5px3p) (periplasm), EC 3.4.17.13
   H2O + two disacharide linked murein units, pentapeptide corsslinked tripeptide (A2pm->A2pm) (middle of chain) → Ala-Ala + two disacharide linked murein units, tripeptide crosslinked tripeptide (A2pm->A2pm) (middle of chain)  (cytosol)

10. aminopeptidase, EC 3.4.13.18
   H2O + ala-L-asp-L → L-Alanine + L-Aspartate  (cytosol)
   Genes: QUHV01000015_1_17

11. aminopeptidase, EC 3.4.13.18
   H2O + Gly-Met → L-Methionine + Glycine  (cytosol)
   Genes: QUHV01000015_1_17

12. aminopeptidase, EC 3.4.13.18
   H2O + gly-asp-L → L-Aspartate + Glycine  (cytosol)
   Genes: QUHV01000015_1_17

13. aminopeptidase, EC 3.4.13.18
   H2O + Ala-Gln → L-Glutamine + L-Alanine  (cytosol)
   Genes: QUHV01000015_1_17

14. aminopeptidase, EC 3.4.13.18
   H2O + L-alanylglycine → L-Alanine + Glycine  (cytosol)
   Genes: QUHV01000015_1_17

15. aminopeptidase, EC 3.4.13.18
   H2O + Ala-His → L-Alanine + L-Histidine  (cytosol)
   Genes: QUHV01000015_1_17

16. aminopeptidase, EC 3.4.13.18
   H2O + Ala-Leu → L-Alanine + L-Leucine  (cytosol)
   Genes: QUHV01000015_1_17

17. aminopeptidase, EC 3.4.13.18
   H2O + Gly-Gln → L-Glutamine + Glycine  (cytosol)
   Genes: QUHV01000015_1_17

Subsystem: muropeptide degradation